# Phospholipid Biosynthesis CL(10:0/18:1(9Z)/10:0/18:1(9Z)) (SMP0560758)

Organism: Proteus mirabilis ATCC 29906
Category: Metabolite Pathway / Metabolic
Propagated by homology from SMP0001771

## Description
Phospholipids are membrane components in E. coli. The major phospholipids of E. coli are phosphatidylethanolamine, phosphatidylglycerol, and cardiolipin. All phospholipids contain sn-glycerol-3-phosphate esterified with fatty acids at the sn-1 and sn-2 positions. The reaction starts from a glycerone phosphate (dihydroxyacetone phosphate) produced in glycolysis. The glycerone phosphate is transformed into an sn-glycerol 3-phosphate (glycerol 3 phosphate) by NADPH-driven glycerol-3-phosphate dehydrogenase. sn-Glycerol 3-phosphate is transformed to a 1-acyl-sn-glycerol 3-phosphate (lysophosphatidic acid). This can be achieved by an sn-glycerol-3-phosphate acyltransferase that interacts either with a long-chain acyl-CoA or with an acyl-[acp]. The 1-acyl-sn-glycerol 3-phosphate is transformed into a 1,2-diacyl-sn-glycerol 3-phosphate (phosphatidic acid) through a 1-acylglycerol-3-phosphate O-acyltransferase. This compound is then converted into a CPD-diacylglycerol through a CTP phosphatidate cytididyltransferase. CPD-diacylglycerol can be transformed either into an L-1-phosphatidylserine or an L-1-phosphatidylglycerol-phosphate through a phosphatidylserine synthase or a phosphatidylglycerophosphate synthase, respectively. The L-1-phosphatidylserine transforms into L-1-phosphatidylethanolamine through a phosphatidylserine decarboxylase. On the other hand, L-1-phosphatidylglycerol-phosphate gets transformed into an L-1-phosphatidyl-glycerol through a phosphatidylglycerophosphatase. These 2 products combine to produce a cardiolipin and an ethanolamine. The L-1 phosphatidyl-glycerol can also interact with cardiolipin synthase resulting in a glycerol and a cardiolipin.